A KEGG organism pathway
Organism: Chlamydia caviae (Prokaryotes > Bacteria > Chlamydiota > Chlamydia)
Projected from a reference pathway through KEGG orthologs, so not all of it need apply to this organism.

Reactions:
- Phenol => 4-Hydroxybenzoate. 4-Hydroxybenzoate <=> Phenol + CO2 (R01238, EC 4.1.1.61). Catalysed by flavin prenyltransferase: CCA_00517.

The pathway described above: Degradation of aromatic compounds - Chlamydia caviae
KEGG pathway cca01220
Class: Pathway map
